SRR9274897.asm1 (Gibbons-Lab/2021_microbiome_course_data): Purine and Pyrimidine Biosynthesis
Organism: an organism or community that the file does not name
28 reactions and 29 genes.
The model file names no subsystems; reactions are grouped by the subsystem or pathway that their identifiers have in BiGG, VMH, KEGG or MetaCyc, so a group may be only a fragment of its pathway.

1. Adenylosuccinate synthase (ADSS), EC 6.3.4.4
   L-Aspartate + GTP + IMP -> N6-(1,2-Dicarboxyethyl)-AMP + GDP + 2 H+ + Phosphate  (cytosol)
   Genes: k141_49_74

2. Adenylsuccinate lyase (ADSL1r), EC 4.3.2.2
   N6-(1,2-Dicarboxyethyl)-AMP <-> AMP + Fumarate  (cytosol)
   Genes: k141_45_4

3. Adenylosuccinate lyase (ADSL2r), EC 4.3.2.2
   (S)-2-[5-Amino-1-(5-phospho-D-ribosyl)imidazole-4-carboxamido]succinate <-> 5-Amino-1-(5-Phospho-D-ribosyl)imidazole-4-carboxamide + Fumarate  (cytosol)
   Genes: k141_45_4

4. Phosphoribosylaminoimidazolecarboxamide formyltransferase (AICART), EC 2.1.2.3
   10-Formyltetrahydrofolate + 5-Amino-1-(5-Phospho-D-ribosyl)imidazole-4-carboxamide <-> 5-Formamido-1-(5-phospho-D-ribosyl)imidazole-4-carboxamide + 5,6,7,8-Tetrahydrofolate  (cytosol)
   Genes: k141_16_28 or k141_175_3

5. IMP cyclohydrolase (IMPC), EC 2.1.2.3, 3.5.4.10
   H2O + IMP <-> 5-Formamido-1-(5-phospho-D-ribosyl)imidazole-4-carboxamide  (cytosol)
   Genes: k141_16_28 or k141_175_3

6. Phosphoribosylglycinamide formyltransferase (GARFT), EC 2.1.2.2
   10-Formyltetrahydrofolate + N1-(5-Phospho-D-ribosyl)glycinamide <-> N2-Formyl-N1-(5-phospho-D-ribosyl)glycinamide + H+ + 5,6,7,8-Tetrahydrofolate  (cytosol)
   Genes: k141_122_60 or k141_135_65 or k141_170_110

7. Phosphoribosylformylglycinamidine synthase (PRFGS), EC 6.3.5.3
   ATP + N2-Formyl-N1-(5-phospho-D-ribosyl)glycinamide + L-Glutamine + H2O -> ADP + 2-(Formamido)-N1-(5-phospho-D-ribosyl)acetamidine + L-Glutamate + 2 H+ + Phosphate  (cytosol)
   Genes: k141_49_24

8. Phosphoribosylaminoimidazole synthase (PRAIS), EC 6.3.3.1
   ATP + 2-(Formamido)-N1-(5-phospho-D-ribosyl)acetamidine -> ADP + 5-amino-1-(5-phospho-D-ribosyl)imidazole + H+ + Phosphate  (cytosol)
   Genes: k141_135_65

9. Phosphoribosylaminoimidazole carboxylase (AIRC2), EC 6.3.4.18
   5-amino-1-(5-phospho-D-ribosyl)imidazole + ATP + Bicarbonate -> 5-phosphoribosyl-5-carboxyaminoimidazole + ADP + H+ + Phosphate  (cytosol)
   Genes: k141_162_22

10. Phosphoribosylaminoimidazole carboxylase (mutase rxn) (AIRC3), EC 5.4.99.18
   5-amino-1-(5-phospho-D-ribosyl)imidazole-4-carboxylate <-> 5-phosphoribosyl-5-carboxyaminoimidazole  (cytosol)
   Genes: k141_162_22

11. Fumarate dependent DHORD (DHORDfum), EC 1.3.98.1
   (S)-Dihydroorotate + Fumarate -> Orotate + Succinate  (cytosol)
   Genes: k141_122_28 or k141_56_55

12. Orotate phosphoribosyltransferase (ORPT), EC 2.4.2.10
   Orotidine 5'-phosphate + Diphosphate <-> Orotate + 5-Phospho-alpha-D-ribose 1-diphosphate  (cytosol)
   Genes: k141_53_24

13. Glutamine phosphoribosyldiphosphate amidotransferase (GLUPRT), EC 2.4.2.14
   L-Glutamine + H2O + 5-Phospho-alpha-D-ribose 1-diphosphate -> L-Glutamate + Diphosphate + 5-Phospho-beta-D-ribosylamine  (cytosol)
   Genes: k141_122_100 or k141_92_120

14. Phosphoribosylglycinamide synthase (PRAGSr), EC 6.3.4.13
   ATP + Glycine + 5-Phospho-beta-D-ribosylamine <-> ADP + N1-(5-Phospho-D-ribosyl)glycinamide + H+ + Phosphate  (cytosol)
   Genes: k141_135_65

15. GAR transformylase-T (GART), EC 2.1.2.-
   ATP + Formate + N1-(5-Phospho-D-ribosyl)glycinamide -> ADP + N2-Formyl-N1-(5-phospho-D-ribosyl)glycinamide + H+ + Phosphate  (cytosol)
   Genes: k141_122_60 or k141_170_110

16. Aspartate carbamoyltransferase (ASPCT), EC 2.1.3.2
   L-Aspartate + Carbamoyl phosphate -> N-Carbamoyl-L-aspartate + H+ + Phosphate  (cytosol)
   Genes: k141_122_98 or k141_80_14 or (k141_80_14 and k141_80_15) or (k141_80_14 and k141_92_66)

17. Dihydroorotase (DHORTS), EC 3.5.2.3
   (S)-Dihydroorotate + H2O <-> N-Carbamoyl-L-aspartate + H+  (cytosol)
   Genes: k141_122_98 or k141_92_66

18. CTP synthase (glutamine) (CTPS2), EC 6.3.4.2
   ATP + L-Glutamine + H2O + UTP -> ADP + CTP + L-Glutamate + 2 H+ + Phosphate  (cytosol)
   Genes: k141_80_50

19. Dihydoorotic acid dehydrogenase (quinone8) (DHORD2)
   (S)-Dihydroorotate + Ubiquinone-8 -> Orotate + Ubiquinol-8  (cytosol)
   Genes: (k141_122_27 and k141_122_28) or (k141_122_27 and k141_56_55)

20. Dihydroorotic acid (menaquinone-8) (DHORD5)
   (S)-Dihydroorotate + Menaquinone 8 -> Menaquinol 8 + Orotate  (cytosol)
   Genes: k141_122_27 and k141_122_28

21. Dihydoorotic acid dehydrogenase  irreversible (DHORDi), EC 1.3.99.11
   (S)-Dihydroorotate + O2 -> Hydrogen peroxide + Orotate  (cytosol)
   Genes: k141_122_28 or (k141_122_27 and k141_122_28)

22. IMP dehydrogenase (IMPD), EC 1.1.1.205
   H2O + IMP + NAD+ -> H+ + NADH + Xanthosine 5'-phosphate  (cytosol)
   Genes: k141_140_10

23. GMP synthase (GMPS), EC 6.3.5.2
   ATP + Ammonium + Xanthosine 5'-phosphate -> AMP + GMP + 2 H+ + Diphosphate  (cytosol)
   Genes: k141_112_46 or k141_112_47

24. Guanylate kinase  GMPdATP (GK2), EC 2.7.4.8
   DATP + GMP <-> DADP + GDP  (cytosol)
   Genes: k141_139_11

25. GMP synthase (GMPS2), EC 6.3.5.2
   ATP + L-Glutamine + H2O + Xanthosine 5'-phosphate -> AMP + L-Glutamate + GMP + 2 H+ + Diphosphate  (cytosol)
   Genes: k141_112_46 or k141_112_47

26. Orotidine-5'-phosphate decarboxylase (OMPDC), EC 4.1.1.23
   H+ + Orotidine 5'-phosphate -> CO2 + UMP  (cytosol)
   Genes: k141_59_40

27. Phosphoribosylaminoimidazolesuccinocarboxamide synthase (PRASCSi), EC 6.3.2.6
   5-amino-1-(5-phospho-D-ribosyl)imidazole-4-carboxylate + L-Aspartate + ATP -> (S)-2-[5-Amino-1-(5-phospho-D-ribosyl)imidazole-4-carboxamido]succinate + ADP + H+ + Phosphate  (cytosol)
   Genes: k141_59_49

28. YUMP synthetase (YUMPS)
   Alpha-D-Ribose 5-phosphate + Uracil <-> H2O + Pseudouridine 5 phosphate  (cytosol)
   Genes: k141_48_15 or (k141_45_5 and k141_53_6)